Methionine Metabolism in Brevundimonas bacteroides DSM 4726
Subsystem of EMBL GEMs Brevundimonas bacteroides DSM 4726, a genome-scale metabolic model of Brevundimonas bacteroides DSM 4726. It holds 19 reactions and 16 genes.
The model file names no subsystems; reactions are grouped by the subsystem or pathway that their identifiers have in BiGG, VMH, KEGG or MetaCyc, so a group may be only a fragment of its pathway.

1. Homoserine O trans acetylase (HSERTA), EC 2.3.1.31
   Acetyl-CoA + L-Homoserine <-> CoA + O Acetyl L homoserine  (cytosol)
   Genes: WP_029415970.1 or WP_029415992.1

2. O acetylhomoserine  thiol  lyase (AHSERL2), EC 2.5.1.49
   Hydrogen sulfide + O Acetyl L homoserine -> Acetate + H+ + L-Homocysteine  (cytosol)
   Genes: WP_029415618.1

3. Adenosylhomocysteinase (AHCi), EC 3.3.1.1
   S-Adenosyl-L-homocysteine + H2O <-> Adenosine + L-Homocysteine  (cytosol)
   Genes: WP_029416908.1

4. Cystathionine beta synthase (CYSTS), EC 4.2.1.22
   L-Homocysteine + L-Serine -> L-Cystathionine + H2O  (cytosol)
   Genes: WP_029415621.1

5. Cystathionine g lyase (CYSTGL), EC 4.4.1.1
   L-Cystathionine + H2O -> 2-Oxobutanoate + L-Cysteine + Ammonium  (cytosol)
   Genes: WP_029415618.1

6. Metb1 (METB1), EC 2.5.1.48
   L-Cysteine + O Acetyl L homoserine -> Acetate + L-Cystathionine + H+  (cytosol)
   Genes: WP_029415618.1

7. Cystathionine b-lyase (CYSTL), EC 4.4.1.8
   L-Cystathionine + H2O -> L-Homocysteine + Ammonium + Pyruvate  (cytosol)
   Genes: WP_084175927.1

8. Methionine synthase (METS), EC 2.1.1.13
   5-Methyltetrahydrofolate + L-Homocysteine -> H+ + L-Methionine + 5,6,7,8-Tetrahydrofolate  (cytosol)
   Genes: WP_029417771.1 or WP_051651092.1

9. Methionine adenosyltransferase (METAT), EC 2.5.1.6
   ATP + H2O + L-Methionine -> S-Adenosyl-L-methionine + Phosphate + Diphosphate  (cytosol)
   Genes: WP_029417614.1

10. Cytosine 5 methyltransferase (CYTOM), EC 2.1.1.37
   S-Adenosyl-L-methionine + Cytosine <-> S-Adenosyl-L-homocysteine + H+ + 5-Methylcytosine  (cytosol)
   Genes: WP_029416061.1

11. Methionine oxidation (spontaneous) (METOX1s)
   Hydrogen peroxide + L-Methionine -> H2O + L-Methionine Sulfoxide  (cytosol)
   Genes: none (spontaneous)

12. L-methionine-S-oxide reductase (METSOXR1), EC 1.8.4.14
   L-Methionine Sulfoxide + Reduced thioredoxin -> H2O + L-Methionine + Oxidized thioredoxin  (cytosol)
   Genes: (WP_029415850.1 and WP_029417095.1) or (WP_029415850.1 and WP_029417282.1)

13. Methionine oxidation 2 (spontaneous) (METOX2s)
   Hydrogen peroxide + L-Methionine -> H2O + L-methionine-R-sulfoxide  (cytosol)
   Genes: none (spontaneous)

14. L-methionine-R-sulfoxide reductase (METSOXR2), EC 1.8.4.14
   L-methionine-R-sulfoxide + Reduced thioredoxin -> H2O + L-Methionine + Oxidized thioredoxin  (cytosol)
   Genes: WP_029416151.1 or (WP_029415061.1 and WP_029417095.1) or (WP_029415061.1 and WP_029417282.1)

15. METS (METS_1), EC 2.1.1.13
   5-Methyltetrahydrofolate + L-Homocysteine -> L-Methionine + 5,6,7,8-Tetrahydrofolate  (cytosol)
   Genes: WP_029417771.1

16. O-succinylhomoserine lyase (L-cysteine) (SHSL1), EC 2.5.1.48
   L-Cysteine + O-Succinyl-L-homoserine -> L-Cystathionine + H+ + Succinate  (cytosol)
   Genes: WP_029415618.1 or WP_029415971.1

17. Homoserine O-succinyltransferase (HSST), EC 2.3.1.46
   L-Homoserine + Succinyl-CoA -> CoA + O-Succinyl-L-homoserine  (cytosol)

18. O-succinylhomoserine lyase (H2S) (SHSL2r), EC 2.5.1.48
   Hydrogen sulfide + O-Succinyl-L-homoserine -> H+ + L-Homocysteine + Succinate  (cytosol)
   Genes: WP_029415618.1

19. O succinylhomoserine lyase  elimination   reversible (SHSL4r), EC 4.2.99.9
   H2O + O-Succinyl-L-homoserine -> 2-Oxobutanoate + H+ + Ammonium + Succinate  (cytosol)
   Genes: WP_029415618.1

Genes: WP_029416908.1, WP_029415618.1, WP_084175927.1, WP_029415621.1, WP_029416061.1, WP_029415970.1, WP_029415992.1, WP_029417614.1, WP_029417771.1, WP_051651092.1, WP_029415850.1, WP_029417095.1, WP_029417282.1, WP_029416151.1, WP_029415061.1, WP_029415971.1